sulfur oxidation I (aerobic) in Stanieria cyanosphaera
Subsystem of Stanieria-Cyanosphaera (paromita98/RECONSTRUCTION-OF-GENOME-SCALE-METABOLIC-MODEL), a genome-scale metabolic model of Stanieria cyanosphaera. It holds 3 reactions.

- H2O + O2 + S -> H+ + Sulfite in the cytosol. Sulfur:oxygen oxidoreductase (EC 1.13.11.18), no gene assigned.
- H2O + O2 + S-Sulfanylglutathione -> 2 H+ + GSH + Sulfite in the cytosol. S-sulfanylglutathione:oxygen oxidoreductase (EC 1.13.11.18), no gene assigned.
- H+ + GSH + S <-> S-Sulfanylglutathione in the cytosol. R08677 (EC 1.13.11.18), no gene assigned.